AGORA2 Streptococcus mutans NFSM1: NAD metabolism
Organism: Streptococcus mutans NFSM1
14 reactions and 14 genes.

1. NAD Kinase (NADK), EC 2.7.1.23
   ATP + NAD+ => ADP + H+ + NADP+  (cytosol)
   Genes: SMU68_RS02700

2. NAD kinase (dTTP) (NADK2), EC 2.7.1.23
   dTTP + NAD+ => dTDP + H+ + NADP+  (cytosol)
   Genes: SMU68_RS02700

3. nicotinamide-nucleotide adenylyltransferase (NMNAT), EC 2.7.7.1, 2.7.7.18
   ATP + H+ + NMN => NAD+ + Diphosphate  (cytosol)
   Genes: SMU68_RS02625

4. NMN phosphatase (NMNPH), EC 3.1.3.2
   ADP + H+ + NMN => ATP + N-Ribosylnicotinamide  (cytosol)
   Genes: SMU68_RS07430

5. Purine-Nucleoside Phosphorylase (PNP), EC 2.4.2.-, 2.4.2.1
   phosphate + N-Ribosylnicotinamide <=> H+ + Nicotinamide + alpha-D-Ribose 1-phosphate  (cytosol)
   Genes: (SMU68_RS05445 or SMU68_RS05435) or SMU68_RS05445 or (WP_002264102.1 or WP_002285288.1)

6. nicotinamidase (NNAM), EC 3.5.1.19
   H2O + Nicotinamide => Nicotinate + Ammonium  (cytosol)
   Genes: SMU68_RS09425

7. NAPRTase (NAPRT), EC 2.4.2.11
   H+ + Nicotinate + 5-Phospho-alpha-D-ribose 1-diphosphate => Nicotinate D-ribonucleotide + Diphosphate  (cytosol)
   Genes: SMU68_RS04255 or WP_002265288.1

8. Nicotinate-Nucleotide Adenylyltransferase (NNATr), EC 2.7.7.1, 2.7.7.18
   ATP + H+ + Nicotinate D-ribonucleotide => Deamino-NAD+ + Diphosphate  (cytosol)
   Genes: SMU68_RS02625 or SMU68_RS02625

9. NAD synthase (nh3) (NADS1), EC 6.3.1.5, 6.3.5.1
   ATP + Deamino-NAD+ + Ammonium => AMP + H+ + NAD+ + Diphosphate  (cytosol)
   Genes: SMU68_RS04260 or WP_002285580.1

10. NAD Synthase (Glutamine-Hydrolysing) (NADS2), EC 6.3.5.1
   ATP + Deamino-NAD+ + L-glutamine + H2O => AMP + L-glutamate + H+ + NAD+ + Diphosphate  (cytosol)
   Genes: WP_002285580.1

11. Nicotinate-nucleotide dimethylbenzimidazole phosphoribosyltransferase (NNDMBRT), EC 2.4.2.21
   5,6-Dimethylbenzimidazole + Nicotinate D-ribonucleotide => N1-(5-Phospho-alpha-D-ribosyl)-5,6-dimethylbenzimidazole + H+ + Nicotinate  (cytosol)

12. nucleotide phosphatase (NP1_r), EC 2.4.2.1
   H+ + Nicotinate + alpha-D-Ribose 1-phosphate <=> Nicotinate D-ribonucleoside + phosphate  (cytosol)
   Genes: (SMU68_RS05435 or SMU68_RS05445) or (WP_002264102.1 or WP_002285288.1)

13. Nicotinate D-Ribonucleotide Phosphohydrolase (NT5C), EC 3.1.3.-, 3.1.3.5
   H2O + Nicotinate D-ribonucleotide => Nicotinate D-ribonucleoside + phosphate  (cytosol)
   Genes: SMU68_RS02985

14. NADH peroxidase (NPR)
   Hydrogen peroxide + H+ + NADH => 2 H2O + NAD+  (cytosol)
   Genes: SMU68_RS07555 or SMU68_RS07555